Valine, Leucine, and Isoleucine Metabolism in an organism that the file does not name
Subsystem of combine_halo_meta100_iML1515_gap_fill_with_core_biomass_without_missing_genes (Halo-GEM), a genome-scale metabolic model of an organism that the file does not name. It holds 14 reactions and 12 genes.

reaction | equation | compartment | EC | gene rule | PMID
3-isopropylmalate dehydratase | (2R,3S)-3-isopropylmalate <-> 2-isopropylmaleate + H2O | cytosol | 4.2.1.33 | g3629 and g3630 | -
2-isopropylmalate hydratase | 2-isopropylmaleate + H2O <-> (2S)-2-isopropylmalate | cytosol | 4.2.1.33 | g3629 and g3630 | -
Acetolactate synthase | H+ + 2 pyruvate -> (S)-2-acetolactate + CO2 | cytosol | 2.2.1.6 | g1283 and g1284 | -
Ketol-acid reductoisomerase (2,3-dihydroxy-3-methylbutanoate) | (2R)-2,3-dihydroxy-3-methylbutanoate + NADP+ <-> (S)-2-acetolactate + NADPH + H+ | cytosol | 1.1.1.383, 1.1.1.86 | g1281 | -
Dihydroxy-acid dehydratase (2,3-dihydroxy-3-methylbutanoate) | (2R)-2,3-dihydroxy-3-methylbutanoate -> 3-methyl-2-oxobutanoate + H2O | cytosol | 4.2.1.9 | g0624 or g0750 | -
Valine transaminase | 2-oxoglutarate + L-valine <-> 3-methyl-2-oxobutanoate + L-glutamate | cytosol | 2.6.1.42, 2.6.1.6 | g2635 | -
2-isopropylmalate synthase | 3-methyl-2-oxobutanoate + acetyl-CoA + H2O -> (2S)-2-isopropylmalate + CoA + H+ | cytosol | 2.3.3.13 | g0444 | -
Isoleucine transaminase | 2-oxoglutarate + L-isoleucine <-> (S)-3-methyl-2-oxopentanoate + L-glutamate | cytosol | 2.6.1.42 | g2635 | -
Leucine transaminase (irreversible) | 4-methyl-2-oxopentanoate + L-glutamate -> 2-oxoglutarate + L-leucine | cytosol | 2.6.1.42, 2.6.1.6, 2.6.1.67 | g2635 | -
3-isopropylmalate dehydrogenase | (2R,3S)-3-isopropylmalate + NAD+ -> 3-Carboxy-4-methyl-2-oxopentanoate + NADH + H+ | cytosol | 1.1.1.85 | g0731 or g3631 | -
L-threonine deaminase | L-threonine -> 2-oxobutanoate + ammonium | cytosol | 4.3.1.19 | g1949 | -
2-aceto-2-hydroxybutanoate synthase | 2-oxobutanoate + H+ + pyruvate -> (S)-2-aceto-2-hydroxybutanoate + CO2 | cytosol | 2.2.1.6 | g1283 and g1284 | -
Ketol-acid reductoisomerase (2-Acetolactate) | (S)-2-aceto-2-hydroxybutanoate + NADPH + H+ <-> (R)-2,3-dihydroxy-3-methylpentanoate + NADP+ | cytosol | 1.1.1.86 | g1281 | -
Dihydroxy-acid dehydratase (2,3-dihydroxy-3-methylpentanoate) | (R)-2,3-dihydroxy-3-methylpentanoate -> (S)-3-methyl-2-oxopentanoate + H2O | cytosol | 4.2.1.9 | g0624 or g0750 | -